KBase model GCF_000193395.1: Glycerophospholipid metabolism
Organism: Prevotella denticola F0289
34 reactions and 9 genes.
The model file names no subsystems; reactions are grouped by the subsystem or pathway that their identifiers have in BiGG, VMH, KEGG or MetaCyc, so a group may be only a fragment of its pathway.

- H+ + Myristoyl-ACP + 1-tetradecanoyl-sn-glycerol 3-phosphate -> ACP + 1,2-ditetradecanoyl-sn-glycerol 3-phosphate in the cytosol. 1-tetradecanoyl-sn-glycerol 3-phosphate O-acyltransferase (n-C14:0) (EC 2.3.1.51), encoded by HMPREF9137_RS07245.
- CTP + 1,2-ditetradecanoyl-sn-glycerol 3-phosphate <-> PPi + H+ + CDP-1,2-ditetradecanoylglycerol in the cytosol. CDP-diacylglycerol synthetase (n-C14:0) (EC 2.7.7.41), encoded by HMPREF9137_RS08000.
- L-Serine + CDP-1,2-ditetradecanoylglycerol -> CMP + 2 H+ + phosphatidylserine ditetradecanoyl in the cytosol. Phosphatidylserine syntase (n-C14:0) (EC 2.7.8.8), encoded by HMPREF9137_RS09890.
- 2 H+ + phosphatidylserine ditetradecanoyl <-> CO2 + phosphatidylethanolamine ditetradecanoyl in the cytosol. Phosphatidylserine decarboxylase (n-C14:0) (EC 4.1.1.65), encoded by HMPREF9137_RS09895.
- NADP + Glycerol-3-phosphate <-> NADPH + H+ + Glycerone-phosphate in the cytosol. sn-Glycerol-3-phosphate:NADP+ 2-oxidoreductase (EC 1.1.1.94), encoded by HMPREF9137_RS07915.
- NAD + Glycerol-3-phosphate <-> NADH + H+ + Glycerone-phosphate in the cytosol. sn-Glycerol-3-phosphate:NAD+ 2-oxidoreductase (EC 1.1.1.8, 1.1.1.94), encoded by HMPREF9137_RS07915.
- FAD + H+ + Glycerol-3-phosphate <-> Glycerone-phosphate + FADH2 in the cytosol. sn-Glycerol-3-phosphate:(acceptor) 2-oxidoreductase (EC 1.1.5.3, 1.1.99.5), encoded by HMPREF9137_RS01870 or HMPREF9137_RS01875.
- H+ + Dodecanoyl-ACP + 1-dodecanoyl-sn-glycerol 3-phosphate -> ACP + 1,2-didodecanoyl-sn-glycerol 3-phosphate in the cytosol. 1-tetradecanoyl-sn-glycerol 3-phosphate O-acyltransferase (n-C12:0) (EC 2.3.1.51), encoded by HMPREF9137_RS07245.
- CTP + 1,2-didodecanoyl-sn-glycerol 3-phosphate <-> PPi + H+ + CDP-1,2-didodecanoylglycerol in the cytosol. CDP-diacylglycerol synthetase (n-C12:0) (EC 2.7.7.41), encoded by HMPREF9137_RS08000.
- L-Serine + CDP-1,2-didodecanoylglycerol -> CMP + 2 H+ + phosphatidylserine didodecanoyl in the cytosol. Phosphatidylserine syntase (n-C12:0) (EC 2.7.8.8), encoded by HMPREF9137_RS09890.
- 2 H+ + phosphatidylserine didodecanoyl <-> CO2 + phosphatidylethanolamine didodecanoyl in the cytosol. Phosphatidylserine decarboxylase (n-C12:0) (EC 4.1.1.65), encoded by HMPREF9137_RS09895.
- H+ + Palmitoyl-ACP + 1-hexadecanoyl-sn-glycerol 3-phosphate -> ACP + 1,2-dihexadecanoyl-sn-glycerol 3-phosphate in the cytosol. 1-hexadecanoyl-sn-glycerol 3-phosphate O-acyltransferase (n-C16:0) (EC 2.3.1.51), encoded by HMPREF9137_RS07245.
- CTP + 1,2-dihexadecanoyl-sn-glycerol 3-phosphate <-> PPi + H+ + CDP-1,2-dihexadecanoylglycerol in the cytosol. CDP-diacylglycerol synthetase (n-C16:0) (EC 2.7.7.41), encoded by HMPREF9137_RS08000.
- L-Serine + CDP-1,2-dihexadecanoylglycerol -> CMP + 2 H+ + phosphatidylserine dihexadecanoyl in the cytosol. Phosphatidylserine syntase (n-C16:0) (EC 2.7.8.8), encoded by HMPREF9137_RS09890.
- 2 H+ + phosphatidylserine dihexadecanoyl <-> CO2 + phosphatidylethanolamine dihexadecanoyl in the cytosol. Phosphatidylserine decarboxylase (n-C16:0) (EC 4.1.1.65), encoded by HMPREF9137_RS09895.
- H+ + Tetradecenoyl-ACP + 1-tetradec-7-enoyl-sn-glycerol 3-phosphate -> ACP + 1,2-ditetradec-7-enoyl-sn-glycerol 3-phosphate in the cytosol. 1-tetradec-7-enoyl-sn-glycerol 3-phosphate O-acyltransferase (n-C14:1) (EC 2.3.1.51), encoded by HMPREF9137_RS07245.
- CTP + 1,2-ditetradec-7-enoyl-sn-glycerol 3-phosphate <-> PPi + H+ + CDP-1,2-ditetradec-7-enoylglycerol in the cytosol. CDP-diacylglycerol synthetase (n-C14:1) (EC 2.7.7.41), encoded by HMPREF9137_RS08000.
- L-Serine + CDP-1,2-ditetradec-7-enoylglycerol -> CMP + 2 H+ + phosphatidylserine ditetradec-7-enoyl in the cytosol. Phosphatidylserine syntase (n-C14:1) (EC 2.7.8.8), encoded by HMPREF9137_RS09890.
- 2 H+ + phosphatidylserine ditetradec-7-enoyl <-> CO2 + phosphatidylethanolamine ditetradec-7-enoyl in the cytosol. Phosphatidylserine decarboxylase (n-C14:1) (EC 4.1.1.65), encoded by HMPREF9137_RS09895.
- H+ + Octadecenoyl-ACP + 1-octadec-11-enoyl-sn-glycerol 3-phosphate -> ACP + 1,2-dioctadec-11-enoyl-sn-glycerol 3-phosphate in the cytosol. 1-octadec-7-enoyl-sn-glycerol 3-phosphate O-acyltransferase (n-C18:1) (EC 2.3.1.51), encoded by HMPREF9137_RS07245.
- CTP + 1,2-dioctadec-11-enoyl-sn-glycerol 3-phosphate <-> PPi + H+ + CDP-1,2-dioctadec-11-enoylglycerol in the cytosol. CDP-diacylglycerol synthetase (n-C18:1) (EC 2.7.7.41), encoded by HMPREF9137_RS08000.
- L-Serine + CDP-1,2-dioctadec-11-enoylglycerol -> CMP + 2 H+ + phosphatidylserine dioctadec-11-enoyl in the cytosol. Phosphatidylserine syntase (n-C18:1) (EC 2.7.8.8), encoded by HMPREF9137_RS09890.
- 2 H+ + phosphatidylserine dioctadec-11-enoyl <-> CO2 + phosphatidylethanolamine dioctadec-11-enoyl in the cytosol. Phosphatidylserine decarboxylase (n-C18:1) (EC 4.1.1.65), encoded by HMPREF9137_RS09895.
- CTP + Glycerol-3-phosphate <-> PPi + CDPglycerol in the cytosol. CTP:sn-glycerol-3-phosphate cytidylyltransferase (EC 2.7.7.39), encoded by HMPREF9137_RS11310 and HMPREF9137_RS11305.
- 2 H+ + Octadecanoyl-ACP + 1-octadecanoyl-sn-glycerol 3-phosphate -> ACP + 1,2-dioctadecanoyl-sn-glycerol 3-phosphate in the cytosol. 1-octadecanoyl-sn-glycerol 3-phosphate O-acyltransferase (n-C18:0) (EC 2.3.1.51), encoded by HMPREF9137_RS07245.
- CTP + 1,2-dioctadecanoyl-sn-glycerol 3-phosphate <-> PPi + H+ + CDP-1,2-dioctadecanoylglycerol in the cytosol. CDP-diacylglycerol synthetase (n-C18:0) (EC 2.7.7.41), encoded by HMPREF9137_RS08000.
- L-Serine + CDP-1,2-dioctadecanoylglycerol -> CMP + 2 H+ + phosphatidylserine dioctadecanoyl in the cytosol. Phosphatidylserine syntase (n-C18:0) (EC 2.7.8.8), encoded by HMPREF9137_RS09890.
- 2 H+ + phosphatidylserine dioctadecanoyl <-> CO2 + phosphatidylethanolamine dioctadecanoyl in the cytosol. Phosphatidylserine decarboxylase (n-C18:0) (EC 4.1.1.65), encoded by HMPREF9137_RS09895.
- 1,2-dioctadecanoyl-sn-glycerol 3-phosphate + Phosphatidylglycerol dioctadecanoyl -> H2O + cardiolipin tetraoctadecanoyl in the cytosol. cardiolipin hydrolase (periplasm, n-C18:0), no gene assigned.
- Glycerol + cardiolipin tetraoctadecanoyl -> 2 Phosphatidylglycerol dioctadecanoyl in the cytosol. cardiolipin synthase (periplasmic, n-C18:0), no gene assigned.
- H+ + Hexadecenoyl-ACP + 1-hexadec-9-enoyl-sn-glycerol 3-phosphate -> ACP + 1,2-dihexadec-9-enoyl-sn-glycerol 3-phosphate in the cytosol. 1-hexadec-7-enoyl-sn-glycerol 3-phosphate O-acyltransferase (n-C16:1) (EC 2.3.1.51), encoded by HMPREF9137_RS07245.
- CTP + 1,2-dihexadec-9-enoyl-sn-glycerol 3-phosphate <-> PPi + H+ + CDP-1,2-dihexadec-9-enoylglycerol in the cytosol. CDP-diacylglycerol synthetase (n-C16:1) (EC 2.7.7.41), encoded by HMPREF9137_RS08000.
- L-Serine + CDP-1,2-dihexadec-9-enoylglycerol -> CMP + 2 H+ + phosphatidylserine dihexadec-9-enoyl in the cytosol. Phosphatidylserine syntase (n-C16:1) (EC 2.7.8.8), encoded by HMPREF9137_RS09890.
- 2 H+ + phosphatidylserine dihexadec-9-enoyl <-> CO2 + phosphatidylethanolamine dihexadec-9enoyl in the cytosol. Phosphatidylserine decarboxylase (n-C16:1) (EC 4.1.1.65), encoded by HMPREF9137_RS09895.